Cardiolipin Biosynthesis CL(18:2(9Z,12Z)/20:4(5Z,8Z,11Z,14Z)/20:5(5Z,8Z,11Z,14Z,17Z)/16:0) (SMP0218255)

Organism: Homo sapiens
Category: Metabolite Pathway / Metabolic

Description
Cardiolipin (CL) is an important component of the inner mitochondrial membrane where it constitutes about 20% of the total lipid composition. It is essential for the optimal function of numerous enzymes that are involved in mitochondrial energy metabolism (Wikipedia). Cardiolipin biosynthesis occurs mainly in the mitochondria, but there also exists an alternative synthesis route for CDP-diacylglycerol that takes place in the endoplasmic reticulum. This second route may supplement this pathway. All membrane-localized enzymes are coloured dark green in the image. First, dihydroxyacetone phosphate (or glycerone phosphate) from glycolysis is used by the cytosolic enzyme glycerol-3-phosphate dehydrogenase [NAD(+)] to synthesize sn-glycerol 3-phosphate. Second, the mitochondrial outer membrane enzyme glycerol-3-phosphate acyltransferase esterifies an acyl-group to the sn-1 position of sn-glycerol 3-phosphate to form 1-acyl-sn-glycerol 3-phosphate (lysophosphatidic acid or LPA). Third, the enzyme 1-acyl-sn-glycerol-3-phosphate acyltransferase converts LPA into phosphatidic acid (PA or 1,2-diacyl-sn-glycerol 3-phosphate) by esterifying an acyl-group to the sn-2 position of the glycerol backbone. PA is then transferred to the inner mitochondrial membrane to continue cardiolipin synthesis. Fourth, magnesium-dependent phosphatidate cytidylyltransferase catalyzes the conversion of PA into CDP-diacylglycerol. Fifth, CDP-diacylglycerol--glycerol-3-phosphate 3-phosphatidyltransferase synthesizes phosphatidylglycerophosphate (PGP). Sixth, phosphatidylglycerophosphatase and protein-tyrosine phosphatase dephosphorylates PGP to form phosphatidylglycerol (PG). Last, cardiolipin synthase catalyzes the synthesis of cardiolipin by transferring a phosphatidyl group from a second CDP-diacylglycerol to PG. It requires a divalent metal cation cofactor.

References
PMID 16678169, PMID 21173190, PMID 22409430, PMID 18238778, PMID 16460752, PMID 24549054, PMID 7772607, PMID 14702039, PMID 17974005